Cardiolipin Biosynthesis CL(14:1(9Z)/16:0/18:3(9Z,12Z,15Z)/18:3(9Z,12Z,15Z)) (SMP0097272, PW098295)

Organism: Drosophila melanogaster
Category: Metabolic

Summary:
Cardiolipin (CL) is an important component of the inner mitochondrial membrane where it constitutes about 20% of the total lipid composition. It is essential for the optimal function of numerous enzymes that are involved in mitochondrial energy metabolism (Wikipedia). Cardiolipin biosynthesis occurs mainly in the mitochondria, but there also exists an alternative synthesis route for CDP-diacylglycerol that takes place in the endoplasmic reticulum. This second route may supplement this pathway. All membrane-localized enzymes are coloured dark green in the image. First, dihydroxyacetone phosphate (or glycerone phosphate) from glycolysis is used by the cytosolic enzyme glycerol-3-phosphate dehydrogenase [NAD(+)] to synthesize sn-glycerol 3-phosphate. Second, the mitochondrial outer membrane enzyme glycerol-3-phosphate acyltransferase esterifies an acyl-group to the sn-1 position of sn-glycerol 3-phosphate to form 1-acyl-sn-glycerol 3-phosphate (lysophosphatidic acid or LPA). Third, the enzyme 1-acyl-sn-glycerol-3-phosphate acyltransferase converts LPA into phosphatidic acid (PA or 1,2-diacyl-sn-glycerol 3-phosphate) by esterifying an acyl-group to the sn-2 position of the glycerol backbone. PA is then transferred to the inner mitochondrial membrane to continue cardiolipin synthesis. Fourth, magnesium-dependent phosphatidate cytidylyltransferase catalyzes the conversion of PA into CDP-diacylglycerol. Fifth, CDP-diacylglycerol--glycerol-3-phosphate 3-phosphatidyltransferase synthesizes phosphatidylglycerophosphate (PGP). Sixth, phosphatidylglycerophosphatase and protein-tyrosine phosphatase dephosphorylates PGP to form phosphatidylglycerol (PG). Last, cardiolipin synthase catalyzes the synthesis of cardiolipin by transferring a phosphatidyl group from a second CDP-diacylglycerol to PG. It requires a divalent metal cation cofactor.

Steps:
1. NADH + Dihydroxyacetone phosphate + Hydrogen Ion => NAD + Glycerol 3-phosphate; enzyme: Glycerol-3-phosphate dehydrogenase [NAD(+)], cytoplasmic (Gpdh)
2. Myristoleoyl-CoA + Glycerol 3-phosphate => Coenzyme A + LPA(14:1(9Z)/0:0); enzyme: BcDNA.GH07066 (mino)
3. Palmityl-CoA + LPA(14:1(9Z)/0:0) => Coenzyme A + PA(14:1(9Z)/16:0); enzyme: 1-acyl-sn-glycerol-3-phosphate acyltransferase (Agpat1)
4. Transport: PA(14:1(9Z)/16:0) [Mitochondrial Outer Membrane] => PA(14:1(9Z)/16:0) [Mitochondrial Inner Membrane]
5. Cytidine triphosphate + PA(14:1(9Z)/16:0) => Pyrophosphate + CDP-DG(14:1(9Z)/16:0); enzyme: Phosphatidate cytidylyltransferase (CdsA-RA); EC 2.7.7.41
6. CDP-DG(14:1(9Z)/16:0) + Glycerol 3-phosphate => Cytidine monophosphate + PGP(14:1(9Z)/16:0); enzyme: CDP-diacylglycerol--glycerol-3-phosphate 3-phosphatidyltransferase (PL D); EC 2.7.8.5
7. Water + PGP(14:1(9Z)/16:0) => PG(14:1(9Z)/16:0) + Phosphate; enzyme: Phosphatidylglycerophosphatase and protein-tyrosine phosphatase 1 (PTPMT1)
8. CDP-DG(18:3(9Z,12Z,15Z)/18:3(9Z,12Z,15Z)) + PG(14:1(9Z)/16:0) => Cytidine monophosphate + CL(14:1(9Z)/16:0/18:3(9Z,12Z,15Z)/18:3(9Z,12Z,15Z)); enzyme: Probable cardiolipin synthase (CMP-forming) (CLS)

Linked pathways:
Glycolysis via Dihydroxyacetone phosphate

Proteins:
Phosphatidate cytidylyltransferase (CdsA-RA, B6IDT4); BcDNA.GH07066 (mino, Q9Y137); 1-acyl-sn-glycerol-3-phosphate acyltransferase (Agpat1, Q9VYJ4); Glycerol-3-phosphate dehydrogenase [NAD(+)], cytoplasmic (Gpdh, Q9VML0); CDP-diacylglycerol--glycerol-3-phosphate 3-phosphatidyltransferase (PL D, Q9VE36); Phosphatidylglycerophosphatase and protein-tyrosine phosphatase 1 (PTPMT1, Q9VCI6); Probable cardiolipin synthase (CMP-forming) (CLS, Q9VBN4)

Metabolites:
CDP-DG(14:1(9Z)/16:0); CDP-DG(18:3(9Z,12Z,15Z)/18:3(9Z,12Z,15Z)); CL(14:1(9Z)/16:0/18:3(9Z,12Z,15Z)/18:3(9Z,12Z,15Z)); Coenzyme A; Cytidine monophosphate; Cytidine triphosphate; Dihydroxyacetone phosphate; Glycerol 3-phosphate; Hydrogen Ion; LPA(14:1(9Z)/0:0); Myristoleoyl-CoA; NAD; NADH; PA(14:1(9Z)/16:0); PG(14:1(9Z)/16:0); PGP(14:1(9Z)/16:0); Palmityl-CoA; Phosphate; Pyrophosphate; Water

References:
PMID 21676256, PMID 22409430